One subsystem of EMBL GEMs Acinetobacter johnsonii XBB1, a genome-scale metabolic model of Acinetobacter johnsonii XBB1: 5 reactions and 3 genes.
The model file names no subsystems; reactions are grouped by the subsystem or pathway that their identifiers have in BiGG, VMH, KEGG or MetaCyc, so a group may be only a fragment of its pathway.

1. Aldehyde dehydrogenase  propanal  NAD
   H2O + NAD+ + Propanal → 2 H+ + NADH + Propionate (n-C3:0)  (cytosol)
   Genes: WP_058952687.1 or WP_081316864.1

2. Aldehyde dehydrogenase  aminoacetaldehyde  NAD
   H2O + NAD+ + Aminoacetaldehyde → Glycine + H+ + NADH  (cytosol)
   Genes: WP_058952687.1 or WP_081316864.1

3. Aldehyde dehydrogenase  hexanal  NAD, EC 1.2.1.3, 1.2.1.36, 1.2.1.48
   H2O + NAD+ + Hexanal → 2 H+ + Hexanoate (n-C6:0) + NADH  (cytosol)
   Genes: WP_058952687.1 or WP_081316864.1

4. Glyoxalate carboligase, EC 4.1.1.47
   2 Glyoxylate + H+ → CO2 + 2 Hydroxy 3 oxopropanoate  (cytosol)

5. 2 hydroxy 3 oxopropionate reductase  NAD, EC 1.1.1, 1.1.1.60
   (R)-Glycerate + NAD+ ⇌ H+ + NADH + 2 Hydroxy 3 oxopropanoate  (cytosol)
   Genes: WP_058951932.1

Subsystem: Carbohydrates and related molecules